rosmarinic acid biosynthesis II in an organism or community that the file does not name
Subsystem of C_beijerinckii_791 (DriesClose/Validation-PaRMMoSaHN), a genome-scale metabolic model of an organism or community that the file does not name. It holds 5 reactions and 5 genes.

1. Phenyllactate:NAD+ oxidoreductase (rxn00997_c0), EC 1.1.1.110, 1.1.1.222
   NAD + PLCT <=> H+ + NADH + Phenylpyruvate  (cytosol)
   Genes: HFBJIN_08140

2. Phenyllactate:NADP+ oxidoreductase (rxn00998_c0), EC 1.1.1.110, 1.1.1.222
   NADP + PLCT <=> H+ + NADPH + Phenylpyruvate  (cytosol)
   Genes: HFBJIN_08140

3. 3,4-Dihydroxy-L-phenylalanine:2-oxoglutarate aminotransferase (rxn01496_c0), EC 2.6.1.49
   2-Oxoglutarate + L-Dopa <=> L-Glutamate + 3-(3,4-Dihydroxyphenyl)pyruvate  (cytosol)
   Genes: HFBJIN_04055 or HFBJIN_11770 or HFBJIN_13430 or HFBJIN_25270

4. 4-hydroxyphenyllactate:NAD+ oxidoreductase (rxn02392_c0), EC 1.1.1.110, 1.1.1.222
   NAD + HPL <=> H+ + NADH + p-hydroxyphenylpyruvate  (cytosol)
   Genes: HFBJIN_08140

5. 4-Hydroxyphenyllactate:NADP+ oxidoreductase (rxn02394_c0), EC 1.1.1.110, 1.1.1.222
   NADP + HPL <=> H+ + NADPH + p-hydroxyphenylpyruvate  (cytosol)
   Genes: HFBJIN_08140